A KEGG organism pathway
Organism: Microbacterium sp. 1.5R (Prokaryotes > Bacteria > Actinomycetota > Microbacterium)
The steps and any description are KEGG's general ones. This genome's genes are matched to them by orthology.

## Reaction sequence 1
1. Phosphoenolpyruvate + D-Erythrose 4-phosphate => 2-Dehydro-3-deoxy-D-arabino-heptonate 7-phosphate. Phosphoenolpyruvate + D-Erythrose 4-phosphate + H2O <=> 2-Dehydro-3-deoxy-D-arabino-heptonate 7-phosphate + Orthophosphate (R01826, EC 2.5.1.54). Catalysed by 3-deoxy-7-phosphoheptulonate synthase: BMW26_10715.
2. 2-Dehydro-3-deoxy-D-arabino-heptonate 7-phosphate => 3-Dehydroquinate. 2-Dehydro-3-deoxy-D-arabino-heptonate 7-phosphate <=> 3-Dehydroquinate + Orthophosphate (R03083, EC 4.2.3.4). Catalysed by 3-dehydroquinate synthase: BMW26_08675.
3. 3-Dehydroquinate <=> 3-Dehydroshikimate. 3-Dehydroquinate <=> 3-Dehydroshikimate + H2O (R03084, EC 4.2.1.10). Catalysed by 3-dehydroquinate dehydratase II: BMW26_08670.
4. 3-Dehydroshikimate <=> Shikimate. Shikimate + NADP+ <=> 3-Dehydroshikimate + NADPH + H+ (R02413, EC 1.1.1.25). Catalysed by shikimate dehydrogenase: BMW26_00300.
5. Shikimate => Shikimate 3-phosphate. ATP + Shikimate <=> ADP + Shikimate 3-phosphate (R02412, EC 2.7.1.71). Catalysed by shikimate kinase: BMW26_08680.
6. Shikimate 3-phosphate <=> 5-O-(1-Carboxyvinyl)-3-phosphoshikimate. Phosphoenolpyruvate + Shikimate 3-phosphate <=> Orthophosphate + 5-O-(1-Carboxyvinyl)-3-phosphoshikimate (R03460, EC 2.5.1.19). Catalysed by 3-phosphoshikimate 1-carboxyvinyltransferase: BMW26_06265.
7. 5-O-(1-Carboxyvinyl)-3-phosphoshikimate => Chorismate. 5-O-(1-Carboxyvinyl)-3-phosphoshikimate <=> Chorismate + Orthophosphate (R01714, EC 4.2.3.5). Catalysed by chorismate synthase: BMW26_08685.

## Reaction sequence 2 (genes listed for only part of it)
1. Chorismate => Anthranilate. Reaction R00985 or R00986. No gene is listed for this step.
2. Anthranilate <=> N-(5-Phospho-D-ribosyl)anthranilate. N-(5-Phospho-D-ribosyl)anthranilate + Diphosphate <=> Anthranilate + 5-Phospho-alpha-D-ribose 1-diphosphate (R01073, EC 2.4.2.18). Catalysed by anthranilate phosphoribosyltransferase: BMW26_10490.
3. N-(5-Phospho-D-ribosyl)anthranilate <=> 1-(2-Carboxyphenylamino)-1-deoxy-D-ribulose 5-phosphate (R03509, EC 5.3.1.24). Catalysed by phosphoribosyl isomerase A: BMW26_11150.
4. 1-(2-Carboxyphenylamino)-1-deoxy-D-ribulose 5-phosphate <=> Indoleglycerol phosphate. 1-(2-Carboxyphenylamino)-1-deoxy-D-ribulose 5-phosphate <=> Indoleglycerol phosphate + CO2 + H2O (R03508, EC 4.1.1.48). Catalysed by indole-3-glycerol phosphate synthase: BMW26_08540.
5. Indoleglycerol phosphate <=> L-Tryptophan. L-Serine + Indoleglycerol phosphate <=> L-Tryptophan + D-Glyceraldehyde 3-phosphate + H2O (R02722, EC 4.2.1.20). Catalysed by tryptophan synthase alpha chain: BMW26_08530; tryptophan synthase beta chain: BMW26_08535.

## Reaction sequence 3
1. Chorismate <=> Prephenate (R01715, EC 5.4.99.5). Catalysed by chorismate mutase: BMW26_00580.
2. Prephenate => Phenylpyruvate. Prephenate <=> Phenylpyruvate + H2O + CO2 (R01373, EC 4.2.1.51). Catalysed by prephenate dehydratase: BMW26_14770.
3. Phenylpyruvate <=> L-Phenylalanine. L-Phenylalanine + 2-Oxoglutarate <=> Phenylpyruvate + L-Glutamate (R00694, EC 2.6.1.1, 2.6.1.9). Catalysed by aspartate aminotransferase: BMW26_12950; histidinol-phosphate aminotransferase: BMW26_11170, BMW26_16795.

## Reaction sequence 4
1. Chorismate <=> Prephenate. Reaction R01715 (BMW26_00580), as in step 1 of reaction sequence 3.
2. Prephenate <=> 3-(4-Hydroxyphenyl)pyruvate. Prephenate + NAD+ <=> 3-(4-Hydroxyphenyl)pyruvate + CO2 + NADH + H+ (R01728, EC 1.3.1.12). Catalysed by prephenate dehydrogenase: BMW26_10910.
3. 3-(4-Hydroxyphenyl)pyruvate <=> L-Tyrosine. L-Tyrosine + 2-Oxoglutarate <=> 3-(4-Hydroxyphenyl)pyruvate + L-Glutamate (R00734, EC 2.6.1.1, 2.6.1.9). Catalysed by aspartate aminotransferase: BMW26_12950; histidinol-phosphate aminotransferase: BMW26_11170, BMW26_16795.

## Further reactions
L-Arogenate => L-Phenylalanine. L-Arogenate <=> L-Phenylalanine + H2O + CO2 (R00691, EC 4.2.1.51). Catalysed by prephenate dehydratase: BMW26_14770.
Indoleglycerol phosphate <=> Indole. Indoleglycerol phosphate <=> Indole + D-Glyceraldehyde 3-phosphate (R02340, EC 4.2.1.20). Catalysed by tryptophan synthase alpha chain: BMW26_08530; tryptophan synthase beta chain: BMW26_08535.
Indole => L-Tryptophan. L-Serine + Indole <=> L-Tryptophan + H2O (R00674, EC 4.2.1.20). Catalysed by tryptophan synthase alpha chain: BMW26_08530; tryptophan synthase beta chain: BMW26_08535.

Name of this pathway: Phenylalanine, tyrosine and tryptophan biosynthesis - Microbacterium sp. 1.5R
KEGG pathway micr00400
Class: Metabolism > Amino acid metabolism

## Modules complete in this genome
Shikimate pathway, phosphoenolpyruvate + erythrose-4P => chorismate (M00022)
